AGORA2 Acinetobacter radioresistens TG02010: Nucleotide sugar metabolism
Organism: Acinetobacter radioresistens TG02010
5 reactions and 6 genes.

- D-Glucose 1-phosphate + GTP + H+ => GDP-glucose + Diphosphate in the cytosol. GTP:alpha-D-glucose-1-phosphate guanylyltransferase, encoded by WP_005025565.1 or B802_RS0110050.
- CDP-3,6-dideoxy-D-glucose <=> CDP-3,6-dideoxy-D-mannose in the cytosol. CDP-3,6-dideoxy-D-glucose 2-epimerase, encoded by WP_005025099.1 or B802_RS0106575.
- ADP + D-Glucose 1-phosphate + H+ <=> ADP alpha-D-glucoside(2-) + phosphate in the cytosol. ADP:glucose-1-phosphate adenylyltransferase, encoded by WP_005405014.1.
- dTTP + D-Glucose 1-phosphate + H+ => dTDP-glucose(2-) + Diphosphate in the cytosol. Glucose-1-Phosphate Thymidylyltransferase (EC 2.7.7.24), encoded by B802_RS0110090.
- dTDP-glucose(2-) => dTDP-4-dehydro-6-deoxy-alpha-D-glucose(2-) + H2O in the cytosol. DTDPglucose 4, 6-Dehydratase (EC 4.2.1.46), no gene assigned.

Genes: WP_005025565.1, B802_RS0110050, WP_005025099.1, B802_RS0106575, WP_005405014.1, B802_RS0110090